One subsystem of KBase model GCF_000092865.1, a genome-scale metabolic model of Cellulomonas flavigena DSM 20109: 8 reactions and 14 genes.
The model file names no subsystems; reactions are grouped by the subsystem or pathway that their identifiers have in BiGG, VMH, KEGG or MetaCyc, so a group may be only a fragment of its pathway.

1. nitrite transport in via proton symport, reversible
   H+ [extracellular space] + Nitrite [extracellular space] <-> H+ [cytosol] + Nitrite [cytosol]
   Genes: CFLA_RS08930

2. Cadmium-translocating P-type ATPase, EC 3.6.3.3, 3.6.3.46, 3.A.3.-.-
   H2O [cytosol] + ATP [cytosol] + Cd2+ [cytosol] -> ADP [cytosol] + Phosphate [cytosol] + H+ [cytosol] + Cd2+ [extracellular space]
   Genes: CFLA_RS18450 and CFLA_RS17350 and CFLA_RS17265 and CFLA_RS01825

3. iron (II) transport via ABC system
   H2O [cytosol] + ATP [cytosol] + Fe2+ [extracellular space] -> ADP [cytosol] + Phosphate [cytosol] + H+ [cytosol] + Fe2+ [cytosol]
   Genes: CFLA_RS03030

4. phosphate-transporting ATPase, EC 3.6.3.27, 3.A.1.7.-, 7.3.2.1
   H2O [cytosol] + ATP [cytosol] + Phosphate [extracellular space] <-> ADP [cytosol] + 2 Phosphate [cytosol] + H+ [cytosol]
   Genes: CFLA_RS03320 and CFLA_RS03310 and CFLA_RS03315 and CFLA_RS03325

5. zinc transport via ABC system, EC 3.A.1.15.-, 7.2.2.s
   H2O [cytosol] + ATP [cytosol] + Zn2+ [extracellular space] -> ADP [cytosol] + Phosphate [cytosol] + Zn2+ [cytosol] + H+ [cytosol]
   Genes: CFLA_RS11065 and CFLA_RS11055 and CFLA_RS11060

6. sulfate-transporting ATPase, EC 3.6.3.25
   H2O [cytosol] + ATP [cytosol] + Sulfate [extracellular space] -> ADP [cytosol] + Phosphate [cytosol] + Sulfate [cytosol] + H+ [cytosol]
   Genes: CFLA_RS17330

7. ATP phosphohydrolase (ferric-ion-transporting), EC 3.6.3.30, 7.2.2.e
   H2O [cytosol] + ATP [cytosol] + fe3 [extracellular space] -> ADP [cytosol] + Phosphate [cytosol] + H+ [cytosol] + fe3 [cytosol]

8. Mercury (Hg+2) ABC transporter
   H2O [cytosol] + ATP [cytosol] + Hg2+ [cytosol] -> ADP [cytosol] + Phosphate [cytosol] + H+ [cytosol] + Hg2+ [extracellular space]
   Genes: CFLA_RS18450 and CFLA_RS01825 and CFLA_RS17350 and CFLA_RS17265

Subsystem: Inorganic Ion Transport and Metabolism